Mus musculus (SchroederLabWSU/ecMMU1868-TPS): Dietary fiber binding
Organism: Mus musculus
12 reactions.

1. Binding of betaglucans with glycocholate in the intestinal lumen, reducing serum cholsterol levels.
   Beta-Glucans [extracellular] + Glycocholate [extracellular] + 0.915963 prot_standard [cytoplasm] → Beta Glucan-Glycocholate Complex [extracellular]

2. Binding of betaglucans with taurocholate in the intestinal lumen, reducing serum cholsterol levels.
   Beta-Glucans [extracellular] + 0.915963 prot_standard [cytoplasm] + Taurocholic acid [extracellular] → Beta Glucan-Taurocholic Acid Complex [extracellular]

3. Binding of betaglucans with taurodeoxycholate in the intestinal lumen, reducing serum cholsterol levels.
   Beta-Glucans [extracellular] + 0.915963 prot_standard [cytoplasm] + Taurodeoxycholic Acid [extracellular] → Beta Glucan-Taurodeoxycholic Acid Complex [extracellular]

4. Binding of guar gums with deoxyxholic acid in the intestinal lumen, reducing serum cholsterol levels.
   Deoxycholate [extracellular] + Gums [extracellular] + 0.915963 prot_standard [cytoplasm] → Guar Gum-Deoxyxholic Acid Complex [extracellular]

5. Binding of guar gums with glycocholate in the intestinal lumen, reducing serum cholsterol levels.
   Glycocholate [extracellular] + Gums [extracellular] + 0.915963 prot_standard [cytoplasm] → Guar Gum-Glycocholate Complex [extracellular]

6. Binding of guar gums with taurocholate in the intestinal lumen, reducing serum cholsterol levels.
   Gums [extracellular] + 0.915963 prot_standard [cytoplasm] + Taurocholic acid [extracellular] → Guar Gum-Taurocholic Acid Complex [extracellular]

7. Binding of pectins with deoxycholic acid in the intestinal lumen, reducing serum cholsterol levels.
   Deoxycholate [extracellular] + H+ [extracellular] + Pectin [extracellular] + 0.915963 prot_standard [cytoplasm] → Pectin-Deoxycholic Acid Complex [extracellular]

8. Binding of pectins with glycocholate in the intestinal lumen, reducing serum cholsterol levels.
   Glycocholate [extracellular] + H+ [extracellular] + Pectin [extracellular] + 0.915963 prot_standard [cytoplasm] → Pectin-Glycocholate Complex [extracellular]

9. Binding of pectins with taurocholate in the intestinal lumen, reducing serum cholsterol levels.
   H+ [extracellular] + Pectin [extracellular] + 0.915963 prot_standard [cytoplasm] + Taurocholic acid [extracellular] → Pectin-Taurocholic Acid Complex [extracellular]

10. Binding of psyllium with glycocholate in the intestinal lumen, reducing serum cholsterol levels.
   Glycocholate [extracellular] + 0.915963 prot_standard [cytoplasm] + Psyllium [extracellular] → Psillium-Glycocholic Acid Complex [extracellular]

11. Binding of psyllium with taurocholate in the intestinal lumen, reducing serum cholsterol levels.
   0.915963 prot_standard [cytoplasm] + Psyllium [extracellular] + Taurocholic acid [extracellular] → Psyllium-Taurocholic Acid Complex [extracellular]

12. Binding of psyllium with taurodeoxycholate in the intestinal lumen, reducing serum cholsterol levels.
   0.915963 prot_standard [cytoplasm] + Psyllium [extracellular] + Taurodeoxycholic Acid [extracellular] → Psyllium-Taurodeoxycholic Acid Complex [extracellular]